EMBL GEMs Staphylococcus lentus F1142: Murein Biosynthesis
Organism: Staphylococcus lentus F1142
4 reactions and 3 genes.
The model file names no subsystems; reactions are grouped by the subsystem or pathway that their identifiers have in BiGG, VMH, KEGG or MetaCyc, so a group may be only a fragment of its pathway.

1. Murein polymerizing transglycosylase (MPTG)
   2 Undecaprenyl-diphospho-N-acetylmuramoyl-(N-acetylglucosamine)-L-ala-D-glu-meso-2,6-diaminopimeloyl-D-ala-D-ala [cytosol] → 2 H+ [cytosol] + 2 Undecaprenyl diphosphate [cytosol] + Two linked disacharide pentapeptide murein units (uncrosslinked, middle of chain) [periplasm]
   Genes: WP_017000544.1 or WP_037539378.1

2. Murein crosslinking transpeptidase 1A:(A2pm->D-ala) (periplasm) (MCTP1App)
   Two linked disacharide pentapeptide murein units (uncrosslinked, middle of chain) → D-Alanine + Two disacharide linked murein units, pentapeptide crosslinked tetrapeptide (A2pm->D-ala) (middle of chain)  (periplasm)
   Genes: WP_037539378.1 or WP_050988885.1

3. Murein D,D-carboxypeptidase (murein5p5p) (periplasm) (MDDCP3pp), EC 3.4.16.4
   H2O + Two linked disacharide pentapeptide murein units (uncrosslinked, middle of chain) → D-Alanine + Two linked disacharide pentapeptide and tetrapeptide murein units (uncrosslinked, middle of chain)  (periplasm)

4. Murein D,D-carboxypeptidase (murein5p4p) (periplasm) (MDDCP4pp), EC 3.4.16.4
   H2O + Two linked disacharide pentapeptide and tetrapeptide murein units (uncrosslinked, middle of chain) → D-Alanine + Two linked disacharide tetrapeptide murein units (uncrosslinked, middle of chain)  (periplasm)